One subsystem of AGORA2 Bacillus cereus BDRD ST196, a genome-scale metabolic model of Bacillus cereus BDRD ST196, version 2.01: 14 reactions and 22 genes.

1. 2-hydroxyglutarate dehydrogenase, EC 1.1.99.2
   2-Oxoglutarate + H+ + NADH <-> 2-hydroxyglutarate + NAD+  (cytosol)
   Genes: WP_016101488.1

2. Acetyl-CoA:acetoacetyl-CoA transferase, reversible, EC 2.8.3.8
   Acetoacetyl-CoA + Acetate <-> Acetoacetate + Acetyl-CoA  (cytosol)
   Genes: BCERE0014_RS10190 and BCERE0014_RS10195
   MetaNetX MNXR340

3. (R)-3-Hydroxybutanoate:NAD+ oxidoreductase, EC 1.1.1.30
   (R)-3-hydroxybutyrate + NAD+ <-> Acetoacetate + H+ + NADH  (cytosol)
   Genes: BCERE0014_RS18875 or WP_002033933.1
   MetaNetX MNXR943

4. acetoin dehydrogenase complex, EC 2.3.1.190
   (R)-Acetoin + CoA + NAD+ <-> Acetaldehyde + Acetyl-CoA + H+ + NADH  (cytosol)
   MetaNetX MNXR9077

5. Acetyl-CoA:butyrate-CoA transferase, reversible, EC 2.8.3.8
   Acetate + Butanoyl-CoA <-> Acetyl-CoA + Butyrate  (cytosol)
   Genes: BCERE0014_RS10195 and BCERE0014_RS10190
   MetaNetX MNXR980

6. Butyrate kinase, reversible, EC 2.7.2.7
   ATP + Butyrate <-> ADP + Butanoyl phosphate  (cytosol)
   Genes: WP_002088555.1 or BCERE0014_RS19045
   MetaNetX MNXR6040

7. acetolactate decarboxylase, EC 4.1.1.5
   (S)-2-Acetolactate + H+ -> (R)-Acetoin + CO2  (cytosol)
   Genes: WP_002030021.1 or BCERE0014_RS03960
   MetaNetX MNXR79588

8. R R butanediol dehydrogenase, EC 1.1.1.4
   R R 2 3 Butanediol + NAD+ <-> (R)-Acetoin + H+ + NADH  (cytosol)
   Genes: BCERE0014_RS02985
   MetaNetX MNXR79587

9. Hydroxymethylglutaryl-CoA lyase, EC 4.1.3.4
   Hydroxymethylglutaryl-CoA -> Acetoacetate + Acetyl-CoA  (cytosol)
   Genes: WP_002017011.1 or BCERE0014_RS11635
   MetaNetX MNXR2984

10. acetoacetyl-CoA reductase reversible
   Acetoacetyl-CoA + H+ + NADPH -> (S)-3-hydroxybutanoyl-CoA(4-) + NADP+  (cytosol)
   Genes: (WP_002016322.1 or BCERE0014_RS24520) or (WP_002016322.1 or BCERE0014_RS24520)

11. (S,S)-Butane-2,3-diol:NAD+ oxidoreductase, EC 1.1.1.76
   (S,S)-2,3-Butanediol + NAD+ <-> (S)-Acetoin + H+ + NADH  (cytosol)
   Genes: BCERE0014_RS02985
   MetaNetX MNXR7182

12. succinate-semialdehyde dehydrogenase (NAD), reversible, EC 1.2.1.16, 1.2.1.24
   H2O + NAD+ + Succinic semialdehyde <-> 2 H+ + NADH + Succinate  (cytosol)
   Genes: WP_002033468.1 or WP_033709085.1
   MetaNetX MNXR4909

13. acyl-CoA dehydrogenase (butanoyl-CoA), EC 1.3.8.1
   crotonoyl-CoA(4-) + H+ + NADH <-> Butanoyl-CoA + NAD+  (cytosol)
   Genes: BCERE0014_RS23095 or BCERE0014_RS24530 or BCERE0014_RS24525 or BCERE0014_RS10455 or BCERE0014_RS14200
   MetaNetX MNXR410

14. acyl-CoA dehydrogenase (butanoyl-CoA)
   Butanoyl-CoA + FAD -> crotonoyl-CoA(4-) + FADH2  (cytosol)
   Genes: BCERE0014_RS11620

Genes: WP_016101488.1, BCERE0014_RS10190, BCERE0014_RS10195, WP_002030021.1, BCERE0014_RS03960, BCERE0014_RS23095, BCERE0014_RS24530, BCERE0014_RS24525, BCERE0014_RS10455, BCERE0014_RS14200, BCERE0014_RS11620, BCERE0014_RS18875, WP_002033933.1, BCERE0014_RS02985, WP_002088555.1, BCERE0014_RS19045, WP_002017011.1, BCERE0014_RS11635, WP_002016322.1, BCERE0014_RS24520, WP_002033468.1, WP_033709085.1

Subsystem: Butanoate metabolism